29360.0 (lanl/friendlyNets): Pentose phosphate pathway
Organism: Cellulosilyticum lentocellum
15 reactions and 14 genes.
The model file names no subsystems; reactions are grouped by the subsystem or pathway that their identifiers have in BiGG, VMH, KEGG or MetaCyc, so a group may be only a fragment of its pathway.

1. ATP:D-ribose 5-phosphotransferase, EC 2.7.1.15
   D-Ribose + ATP => ADP + H+ + ribose-5-phosphate  (cytosol)
   Genes: ADZ83043.1

2. D-ribose-5-phosphate aldose-ketose-isomerase, EC 5.3.1.6
   ribose-5-phosphate <=> D-Ribulose5-phosphate  (cytosol)
   Genes: ADZ85366.1

3. D-Ribulose-5-phosphate 3-epimerase, EC 5.1.3.1
   D-Ribulose5-phosphate <=> D-Xylulose5-phosphate  (cytosol)
   Genes: ADZ83504.1

4. Sedoheptulose-7-phosphate:D-glyceraldehyde-3-phosphate glycolaldehyde transferase, EC 2.2.1.1
   Glyceraldehyde3-phosphate + Sedoheptulose7-phosphate <=> ribose-5-phosphate + D-Xylulose5-phosphate  (cytosol)
   Genes: ADZ82305.1 or ADZ85166.1

5. ATP:D-ribose-5-phosphate diphosphotransferase, EC 2.7.6.1
   ATP + ribose-5-phosphate <=> AMP + H+ + PRPP  (cytosol)
   Genes: ADZ82831.1 or ADZ83267.1

6. D-Ribose 1,5-phosphomutase, EC 5.4.2.2, 5.4.2.7
   Ribose 1-phosphate <=> ribose-5-phosphate  (cytosol)
   Genes: ADZ83986.1

7. D-arabino-hex-3-ulose-6-phosphate formaldehyde-lyase (D-ribulose-5-phosphate-forming), EC 4.1.2.43
   Formaldehyde + D-Ribulose5-phosphate => D-arabino-6-Phospho-hex-3-ulose  (cytosol)

8. D-arabino-hex-3-ulose-6-phosphate isomerase, EC 5.3.1.27
   D-arabino-6-Phospho-hex-3-ulose => 6-O-phosphonato-beta-D-fructofuranose  (cytosol)

9. ATP:2-dehydro-3-deoxy-D-gluconate 6-phosphotransferase, EC 2.7.1.178, 2.7.1.45
   ATP + 2-keto-3-deoxygluconate => ADP + H+ + 2-Keto-3-deoxy-6-phosphogluconate  (cytosol)
   Genes: ADZ85535.1 or ADZ85536.1

10. 2-dehydro-3-deoxy-D-gluconate-6-phosphate D-glyceraldehyde-3-phosphate-lyase, EC 4.1.2.-, 4.1.2.14
   2-Keto-3-deoxy-6-phosphogluconate <=> Pyruvate + Glyceraldehyde3-phosphate  (cytosol)
   Genes: ADZ85537.1

11. sedoheptulose-7-phosphate:D-glyceraldehyde-3-phosphate glyceronetransferase, EC 2.2.1.2
   Sedoheptulose7-phosphate + Glyceraldehyde3-phosphate <=> D-fructose-6-phosphate + D-Erythrose4-phosphate  (cytosol)
   Genes: ADZ82304.1

12. 2-deoxy-D-ribose-5-phosphate acetaldehyde-lyase (D-glyceraldehyde-3-phosphate-forming), EC 4.1.2.4
   deoxyribose-5-phosphate <=> Acetaldehyde + Glyceraldehyde3-phosphate  (cytosol)
   Genes: ADZ82875.1

13. ATP:(R)-glycerate 2-phosphotransferase, EC 2.7.1.-, 2.7.1.165, 2.7.1.31
   ATP + Glycerate => ADP + H+ + 2-Phospho-D-glycerate  (cytosol)
   Genes: ADZ82008.1

14. 2-Deoxy-D-ribose 1-phosphate 1,5-phosphomutase, EC 5.4.2.7
   deoxyribose-1-phosphate <=> deoxyribose-5-phosphate  (cytosol)
   Genes: ADZ83986.1

15. Deoxyribokinase, EC 2.7.1.15
   ADP + H+ + deoxyribose-5-phosphate <=> Thyminose + ATP  (cytosol)
   Genes: ADZ83043.1

Genes: ADZ85537.1, ADZ85366.1, ADZ83043.1, ADZ85535.1, ADZ85536.1, ADZ83504.1, ADZ82008.1, ADZ82304.1, ADZ83986.1, ADZ82875.1, ADZ82831.1, ADZ83267.1, ADZ82305.1, ADZ85166.1